Pathway: Biosynthesis of nucleotide sugars - Halophilic archaeon
KEGG pathway hah01250
Organism: Halophilic archaeon (Prokaryotes > Archaea > Methanobacteriota > unclassified Halobacteriales)
Projected from a reference pathway through KEGG orthologs, so not all of it need apply to this organism.
Class: Pathway map

dTDP-L-Rha biosynthesis, Glc-1P => dTDP-L-Rha (module M00793, complete in this genome)
Step 1: D-Glucose 1-phosphate => dTDP-glucose. dTTP + D-Glucose 1-phosphate <=> Diphosphate + dTDP-glucose (R02328, EC 2.7.7.24). Catalysed by glucose-1-phosphate thymidylyltransferase: Halar_0604, Halar_1326, Halar_1613, Halar_2203, Halar_2213; UDP-N-acetylglucosamine diphosphorylase / glucose-1-phosphate thymidylyltransferase / UDP-N-acetylgalactosamine diphosphorylase / glucosamine-1-phosphate N-acetyltransferase / galactosamine-1-phosphate N-acetyltransferase: Halar_2341.
Step 2: dTDP-glucose => dTDP-4-oxo-6-deoxy-D-glucose. dTDP-glucose <=> dTDP-4-oxo-6-deoxy-D-glucose + H2O (R06513, EC 4.2.1.46). Catalysed by dTDP-glucose 4,6-dehydratase: Halar_0607.
Step 3: dTDP-4-oxo-6-deoxy-D-glucose <=> dTDP-4-dehydro-beta-L-rhamnose (R06514, EC 5.1.3.13). Catalysed by dTDP-4-dehydrorhamnose 3,5-epimerase: Halar_0603.
Step 4: dTDP-4-dehydro-beta-L-rhamnose => dTDP-L-rhamnose. dTDP-L-rhamnose + NADP+ <=> dTDP-4-dehydro-beta-L-rhamnose + NADPH + H+ (R02777, EC 1.1.1.133). Catalysed by dTDP-4-dehydrorhamnose reductase: Halar_0606.

UDP-ManNAcA biosynthesis, UDP-GlcNAc => UDP-ManNAcA (module M01014, complete in this genome)
Step 1: UDP-N-acetyl-alpha-D-glucosamine <=> UDP-N-acetyl-D-mannosamine (R00420, EC 5.1.3.14). Catalysed by UDP-N-acetylglucosamine 2-epimerase (non-hydrolysing): Halar_2543.
Step 2: UDP-N-acetyl-D-mannosamine => UDP-N-acetyl-D-mannosaminouronate. UDP-N-acetyl-D-mannosamine + 2 NAD+ + H2O <=> UDP-N-acetyl-D-mannosaminouronate + 2 NADH + 2 H+ (R03317, EC 1.1.1.336). Catalysed by UDP-N-acetyl-D-mannosaminuronic acid dehydrogenase: Halar_2542.

UDP-GlcNAc biosynthesis, prokaryotes, Fru-6P => UDP-GlcNAc (module M00909, partly present)
Step 1: D-Fructose 6-phosphate => D-Glucosamine 6-phosphate. L-Glutamine + D-Fructose 6-phosphate <=> L-Glutamate + D-Glucosamine 6-phosphate (R00768, EC 2.6.1.16). Catalysed by glutamine---fructose-6-phosphate transaminase (isomerizing): Halar_1612, Halar_2204.
Step 2: D-Glucosamine 6-phosphate => alpha-D-Glucosamine 1-phosphate. Reaction R02060. No gene is listed for this step.
Step 3: alpha-D-Glucosamine 1-phosphate => N-Acetyl-alpha-D-glucosamine 1-phosphate. Acetyl-CoA + alpha-D-Glucosamine 1-phosphate <=> CoA + N-Acetyl-alpha-D-glucosamine 1-phosphate (R05332, EC 2.3.1.157). Catalysed by UDP-N-acetylglucosamine diphosphorylase / glucose-1-phosphate thymidylyltransferase / UDP-N-acetylgalactosamine diphosphorylase / glucosamine-1-phosphate N-acetyltransferase / galactosamine-1-phosphate N-acetyltransferase: Halar_2341.
Step 4: N-Acetyl-alpha-D-glucosamine 1-phosphate => UDP-N-acetyl-alpha-D-glucosamine. UTP + N-Acetyl-alpha-D-glucosamine 1-phosphate <=> Diphosphate + UDP-N-acetyl-alpha-D-glucosamine (R00416, EC 2.7.7.23). Catalysed by UDP-N-acetylglucosamine diphosphorylase / glucose-1-phosphate thymidylyltransferase / UDP-N-acetylgalactosamine diphosphorylase / glucosamine-1-phosphate N-acetyltransferase / galactosamine-1-phosphate N-acetyltransferase: Halar_2341.

UDP-GalNAc biosynthesis, Fru-6P => UDP-GalNAc (module M01002, partly present)
Step 1: D-Fructose 6-phosphate => D-Glucosamine 6-phosphate. Reaction R00768 (Halar_1612, Halar_2204), as in step 1 of module M00909.
Step 2: D-Glucosamine 6-phosphate <=> D-Galactosamine 6-phosphate. Reaction R12220. No gene is listed for this step.
Step 3: D-Galactosamine 6-phosphate => alpha-D-Galactosamine 1-phosphate. Reaction R12221. No gene is listed for this step.
Step 4: alpha-D-Galactosamine 1-phosphate => N-Acetyl-alpha-D-galactosamine 1-phosphate. Acetyl-CoA + alpha-D-Galactosamine 1-phosphate <=> CoA + N-Acetyl-alpha-D-galactosamine 1-phosphate (R12242, EC 2.3.1.276). Catalysed by UDP-N-acetylglucosamine diphosphorylase / glucose-1-phosphate thymidylyltransferase / UDP-N-acetylgalactosamine diphosphorylase / glucosamine-1-phosphate N-acetyltransferase / galactosamine-1-phosphate N-acetyltransferase: Halar_2341.
Step 5: N-Acetyl-alpha-D-galactosamine 1-phosphate => UDP-N-acetyl-D-galactosamine. UTP + N-Acetyl-alpha-D-galactosamine 1-phosphate <=> Diphosphate + UDP-N-acetyl-D-galactosamine (R10183, EC 2.7.7.83). Catalysed by UDP-N-acetylglucosamine diphosphorylase / glucose-1-phosphate thymidylyltransferase / UDP-N-acetylgalactosamine diphosphorylase / glucosamine-1-phosphate N-acetyltransferase / galactosamine-1-phosphate N-acetyltransferase: Halar_2341.

UDP-Glc biosynthesis, Glc => UDP-Glc (module M00549, partly present)
Step 1: alpha-D-Glucose => alpha-D-Glucose 6-phosphate. ATP + alpha-D-Glucose <=> ADP + alpha-D-Glucose 6-phosphate (R01786, EC 2.7.1.2). Catalysed by glucokinase: Halar_3113.
Step 2: alpha-D-Glucose 6-phosphate => D-Glucose 1-phosphate. D-Glucose 1-phosphate <=> alpha-D-Glucose 6-phosphate (R00959, EC 5.4.2.2). Catalysed by phosphomannomutase / phosphoglucomutase: Halar_2854.
Step 3: D-Glucose 1-phosphate => UDP-glucose. Reaction R00289. No gene is listed for this step.

GDP-Man biosynthesis, Man => GDP-Man (module M01015, partly present)
Step 1: D-Mannose => D-Mannose 6-phosphate. Reaction R01326. No gene is listed for this step.
Step 2: D-Mannose 6-phosphate <=> D-Mannose 1-phosphate (R01818, EC 5.4.2.8). Catalysed by phosphomannomutase / phosphoglucomutase: Halar_2854.
Step 3: D-Mannose 1-phosphate => GDP-mannose. GTP + D-Mannose 1-phosphate <=> Diphosphate + GDP-mannose (R00885, EC 2.7.7.13). Catalysed by mannose-1-phosphate guanylyltransferase: Halar_3459.

Further reactions
* N-Acetylmuramic acid 6-phosphate => N-Acetylmuramate. N-Acetylmuramic acid 6-phosphate + H2O <=> N-Acetylmuramate + Orthophosphate (R11785, EC 3.1.3.105). Catalysed by N-acetyl-D-muramate 6-phosphate phosphatase: Halar_3157.
* UDP-glucose => UDP-glucuronate. UDP-glucose + H2O + 2 NAD+ <=> UDP-glucuronate + 2 NADH + 2 H+ (R00286, EC 1.1.1.22). Catalysed by UDPglucose 6-dehydrogenase: Halar_0568.
* UDP-glucose <=> UDP-alpha-D-galactose (R00291, EC 5.1.3.2). Catalysed by UDP-glucose 4-epimerase: Halar_1696, Halar_2518.
* alpha-D-Glucose 6-phosphate <=> D-Fructose 6-phosphate (R13199, EC 5.3.1.9). Catalysed by glucose-6-phosphate isomerase: Halar_2775.
* UDP-glucose => UDP-6-sulfoquinovose. UDP-glucose + Sulfite <=> UDP-6-sulfoquinovose + H2O (R05775, EC 3.13.1.1). Catalysed by UDP-sulfoquinovose synthase: Halar_1617.

Modules complete in this genome
* dTDP-L-Rha biosynthesis, Glc-1P => dTDP-L-Rha (M00793)
* UDP-ManNAcA biosynthesis, UDP-GlcNAc => UDP-ManNAcA (M01014)
